A KEGG organism pathway
Organism: Actinobacillus pleuropneumoniae AP76 (serotype 7) (Prokaryotes > Bacteria > other Gammaproteobacteria > Actinobacillus)
Genes are placed on KEGG's reference pathway by orthology. The organism may not use every step.

[Interactions and regulation (reference wiring, genes placed by orthology)]
Sulfate/Thiosulfate is linked to the complex of cysA + cysW + cysT (relation type not given).
Orthophosphate is linked to the complex of pstB + pstA + pstC + pstS (relation type not given).
Capsular polysaccharide is linked to the complex of cpxB + cpxA + cpxC (relation type not given).
4-Amino-5-hydroxymethyl-2-methylpyrimidine/N-Formyl-4-amino-5-aminomethyl-2-methylpyrimidine is linked to the complex of APP7_0570 [thiX] + APP7_0578 [thiY] (relation type not given).
L-Arginine is linked to the complex of artP + artQ + artM + artI (relation type not given).
Spermidine/Putrescine is linked to the complex of potA + potB + potC + potD2 (relation type not given).
Thiamine is linked to the complex of thiQ + thiP (relation type not given).
Fe3+ is linked to the complex of afuC + afuB_2/afuB + afuA_2/afuA (relation type not given).
Molybdate is linked to the complex of modF + modC + modB + modA (relation type not given).
L-Cystine is linked to the complex of APP7_1665 [tcyC] + APP7_1666 [tcyB] + APP7_1719 [tcyA] (relation type not given).
Lipoprotein is linked to the complex of lolD + lolE/lolC (relation type not given).
Lipopolysaccharide is linked to the complex of yhgB + APP7_1160 [lptG] + APP7_1159 [lptF] (relation type not given).
Heme is linked to the complex of ccmA + ccmB + ccmC (relation type not given).
Maltose/Maltodextrin is linked to the complex of malK + malG + malF + malE (relation type not given).
Galactose oligosaccharide/Cyclomaltodextrin/Maltodextrin is linked to malK (relation type not given).
Mannitol/D-Sorbitol is linked to malK (relation type not given).
D-Methionine is linked to the complex of metN + metI + plpB/plpA (relation type not given).
Dipeptide/Heme/5-Aminolevulinate is linked to the complex of dppF + dppD + dppC + dppB + dppA1/dppA2/hbpA (relation type not given).
alpha,alpha-Trehalose/Maltose is linked to malK (relation type not given).
Phospholipid is linked to the complex of APP7_1343 [mlaF] + APP7_1342 [mlaE] + APP7_1340 [mlaC] + APP7_1341 [mlaD] + APP7_1339 [mlaB] (relation type not given).
Fe(III)hydroxamate is linked to the complex of APP7_2101 [fhuD] + fhuB + fhuC (relation type not given).
Zinc cation is linked to the complex of znuC + znuB + znuA (relation type not given).
Fe2+/Manganese is linked to the complex of APP7_0273 [sitB] + yfeD + yfeC + yfeA (relation type not given).
Methyl beta-D-galactoside is linked to the complex of mglA + mglC + mglB1/mglB2 (relation type not given).
D-Xylose is linked to the complex of xylG + xylH + xylF (relation type not given).
AI-2/D-Ribose/D-Xylose is linked to the complex of rbsA + rbsC + rbsB (relation type not given).
Cobalt ion is linked to the complex of cbiQ + cbiM + cbiO (relation type not given).
Nickel is linked to the complex of cbiQ + cbiM + cbiO + cbiK (relation type not given).

[Genes]
cbiO (APP7_1682): cobalt/nickel transport system ATP-binding protein [K02006]
cbiM (APP7_1684): cobalt/nickel transport system permease protein [K02007]
cbiQ (APP7_1683): cobalt/nickel transport system permease protein [K02008]
afuC (APP7_1453): ferric ABC transporter ATP-binding protein [K02010; EC 7.2.2.7]
afuB_2 (APP7_0605): iron(III) transport system permease protein [K02011]
afuB (APP7_1452): iron(III) transport system permease protein [K02011]
afuA_2 (APP7_0604): iron(III) transport system substrate-binding protein [K02012]
afuA (APP7_1451): iron(III) transport system substrate-binding protein [K02012]
modC (APP7_0262): molybdenum import ATP-binding protein ModC [K02017; EC 7.3.2.5]
modB (APP7_0263): molybdate transport system permease protein [K02018]
modA (APP7_0264): molybdate transport system substrate-binding protein [K02020]
pstB (APP7_1307): phosphate import ATP-binding protein PstB [K02036; EC 7.3.2.1]
pstC (APP7_1310): phosphate transport system permease protein [K02037]
pstA (APP7_1309): phosphate transport system permease protein [K02038]
pstS (APP7_1311): phosphate transport system substrate-binding protein [K02040]
cysA (APP7_1938): Sulfate/thiosulfate import ATP-binding protein cysA [K02045; EC 7.3.2.3]
cysT (APP7_1936): sulfate/thiosulfate transport system permease protein [K02046]
cysW (APP7_1937): sulfate/thiosulfate transport system permease protein [K02047]
thiQ (APP7_1371): thiamine transport ATP-binding protein ThiQ [K02062; EC 7.6.2.15]
thiP (APP7_1372): thiamine transport system permease protein [K02063]
APP7_1343: phospholipid/cholesterol/gamma-HCH transport system ATP-binding protein [K02065]
APP7_1342: phospholipid/cholesterol/gamma-HCH transport system permease protein [K02066]
APP7_1341: phospholipid/cholesterol/gamma-HCH transport system substrate-binding protein [K02067]
metN (APP7_0972): D-methionine transport system ATP-binding protein [K02071]
metI (APP7_0971): D-methionine transport system permease protein [K02072]
plpB (APP7_0969): D-methionine transport system substrate-binding protein [K02073]
plpA (APP7_0970): D-methionine transport system substrate-binding protein [K02073]
ccmA (APP7_1423): cytochrome c biogenesis ATP-binding export protein CcmA [K02193; EC 7.6.2.5]
ccmB (APP7_1422): heme exporter protein B [K02194]
ccmC (APP7_1421): heme exporter protein C [K02195]
ccmD (APP7_1420): heme exporter protein D [K02196]
APP7_1719: L-cystine transport system substrate-binding protein [K02424]
cirA (APP7_0609): vitamin B12/bleomycin/antimicrobial peptide transport system ATP-binding/permease protein [K02471]
macB (APP7_0672): macrolide transport system ATP-binding/permease protein [K05685; EC 7.6.2.-]
macB (APP7_1899): macrolide transport system ATP-binding/permease protein [K05685; EC 7.6.2.-]
modF (APP7_1648): molybdate transport system ATP-binding protein [K05776]
rbsD (APP7_1729): high affinity ribose transport protein RbsD [K06726; EC 5.4.99.62]
yhgB (APP7_0341): putative ABC transporter ATP-binding protein [K06861; EC 7.5.2.5]
APP7_1159: lipopolysaccharide export system permease protein [K07091]
APP7_1339: phospholipid transport system transporter-binding protein [K07122]
APP7_1340: phospholipid transport system substrate-binding protein [K07323]
cpxB (APP7_1646): capsular polysaccharide transport system permease protein [K09688]
cpxA (APP7_1647): ATP-binding protein [K09689; EC 7.6.2.12]
lolE (APP7_2123): lipoprotein-releasing system permease protein [K09808]
lolC (APP7_2125): lipoprotein-releasing system permease protein [K09808]
lolD (APP7_2124): lipoprotein-releasing system ATP-binding protein [K09810; EC 7.6.2.-]
fstX (APP7_1396): cell division transport system permease protein [K09811]
fstE (APP7_1397): cell division transport system ATP-binding protein [K09812]
znuA (APP7_1492): zinc transport system substrate-binding protein [K09815]
znuB (APP7_0514): zinc transport system permease protein [K09816]
znuC (APP7_0533): high-affinity zinc uptake system ATP-binding protein ZnuC [K09817; EC 7.2.2.20]
artI (APP7_1405): arginine transport system substrate-binding protein [K09997]
artM (APP7_1403): arginine transport system permease protein [K09998]
artQ (APP7_1404): arginine transport system permease protein [K09999]
artP (APP7_1406): arginine transport ATP-binding protein ArtP [K10000; EC 7.4.2.1]
APP7_1666: L-cystine transport system permease protein [K10009]
APP7_1665: putative amino-acid ABC transporter ATP-binding protein [K10010; EC 7.4.2.1]
cbiK (APP7_1686): nickel transport protein [K10094]
cpxC (APP7_1645): capsular polysaccharide transport system permease protein [K10107]
malE (APP7_1287): maltose/maltodextrin transport system substrate-binding protein [K10108]
malF (APP7_1288): maltose/maltodextrin transport system permease protein [K10109]
malG (APP7_1289): maltose/maltodextrin transport system permease protein [K10110]
malK (APP7_1286): multiple sugar transport system ATP-binding protein [K10111; EC 7.5.2.-]
rbsB (APP7_1732): ribose transport system substrate-binding protein [K10439]
rbsC (APP7_1731): ribose transport system permease protein [K10440]
rbsA (APP7_1730): ribose transport ATP-binding protein RbsA [K10441; EC 7.5.2.7]
mglB1 (APP7_0527): methyl-galactoside transport system substrate-binding protein [K10540]
mglB2 (APP7_1513): methyl-galactoside transport system substrate-binding protein [K10540]
mglC (APP7_1515): methyl-galactoside transport system permease protein [K10541]
mglA (APP7_1514): galactoside transport ATP-binding protein MglA [K10542; EC 7.5.2.11]
xylF (APP7_1998): D-xylose transport system substrate-binding protein [K10543]
xylH (APP7_2000): D-xylose transport system permease protein [K10544]
xylG (APP7_1999): D-xylose transport ATP-binding protein xylG [K10545; EC 7.5.2.10]
fhuC (APP7_2100): Ferrichrome transport ATP-binding protein fhuC [K10829; EC 7.2.2.16]
apxIB (APP7_1449): ATP-binding cassette, subfamily B, bacterial HlyB/CyaB [K11004]
potD2 (APP7_0390): spermidine/putrescine transport system substrate-binding protein [K11069]
potC (APP7_0284): spermidine/putrescine transport system permease protein [K11070]
potB (APP7_0283): spermidine/putrescine transport system permease protein [K11071]
potA (APP7_0282): spermidine/putrescine import ATP-binding protein PotA [K11072; EC 7.6.2.11]
msbA (APP7_0839): lipid A export ATP-binding/permease protein MsbA [K11085; EC 7.5.2.6]
yfeA (APP7_0274): manganese/iron transport system substrate-binding protein [K11604]
yfeC (APP7_0130): manganese/iron transport system permease protein [K11605]
yfeD (APP7_0129): manganese/iron transport system permease protein [K11606]
APP7_0273: manganese/iron transport system ATP-binding protein [K11607]
APP7_1160: lipopolysaccharide export system permease protein [K11720]
dppA1 (APP7_0063): dipeptide transport system substrate-binding protein [K12368]
dppA2 (APP7_0064): dipeptide transport system substrate-binding protein [K12368]
hbpA (APP7_0913): dipeptide transport system substrate-binding protein [K12368]
hbpA (APP7_2097): dipeptide transport system substrate-binding protein [K12368]
dppB (APP7_0065): dipeptide transport system permease protein [K12369]
dppC (APP7_0066): dipeptide transport system permease protein [K12370]
dppD (APP7_0067): dipeptide transport system ATP-binding protein [K12371]
dppF (APP7_0068): dipeptide transport system ATP-binding protein [K12372]
mchF (APP7_1808): ATP-binding cassette, subfamily B, bacterial CvaB/MchF/RaxB [K13409]
APP7_0578: putative hydroxymethylpyrimidine transport system substrate-binding protein [K15598]
APP7_0570: putative hydroxymethylpyrimidine transport system permease protein [K15599]
cydC (APP7_0883): ATP-binding cassette, subfamily C, bacterial CydC [K16012]
cydD (APP7_0884): ATP-binding cassette, subfamily C, bacterial CydD [K16013]
APP7_1266: ATP-binding cassette, subfamily B, multidrug efflux pump [K18893]
sapA (APP7_0856): cationic peptide transport system substrate-binding protein [K19226]
sapB (APP7_0855): cationic peptide transport system permease protein [K19227]
sapC (APP7_0854): cationic peptide transport system permease protein [K19228]
sapD (APP7_0853): cationic peptide transport system ATP-binding protein [K19229]
sapF (APP7_1298): cationic peptide transport system ATP-binding protein [K19230]
sbp (APP7_1935): sulfate/thiosulfate transport system substrate-binding protein [K23163]
APP7_2101: ferric hydroxamate transport system substrate-binding protein [K23227]
fhuB (APP7_2102): ferric hydroxamate transport system permease protein [K23228]

Name of this pathway: ABC transporters - Actinobacillus pleuropneumoniae AP76 (serotype 7)
KEGG pathway apa02010
Class: Environmental Information Processing > Membrane transport
